Transport in Escherichia coli O157:H7 str. EC4024 (part 2 of 2)
Subsystem of Escherichia_8 (cgj-tang/MAMBO_MCMC_run), a genome-scale metabolic model of Escherichia coli O157:H7 str. EC4024. It holds 184 reactions and 291 genes.
The model file names no subsystems; reactions are grouped by the subsystem or pathway that their identifiers have in BiGG, VMH, KEGG or MetaCyc, so a group may be only a fragment of its pathway.

93. oligopeptide transporting ATPase (rxn05547_c0), EC 3.6.3.23, 3.A.1.5.-
   H2O [cytosol_0] + ATP [cytosol_0] + Gly-Gln [extracellular_0] => ADP [cytosol_0] + Phosphate [cytosol_0] + H+ [cytosol_0] + Gly-Gln [cytosol_0]
   Genes: (fig|444454.5.peg.6215) or (fig|444454.5.peg.6213) or (fig|444454.5.peg.6214) or (fig|444454.5.peg.3515) or (fig|444454.5.peg.6211)

94. allantoin transport in via proton symport (rxn05682_c0)
   H+ [extracellular_0] + Allantoin [extracellular_0] <=> H+ [cytosol_0] + Allantoin [cytosol_0]
   Genes: fig|444454.5.peg.5056

95. 3-phenylpropionate transport via proton symport, reversible (rxn10133_c0)
   H+ [extracellular_0] + Phenylpropanoate [extracellular_0] <=> H+ [cytosol_0] + Phenylpropanoate [cytosol_0]
   Genes: fig|444454.5.peg.2425

96. deoxyinosine transport in via proton symport (rxn09687_c0)
   H+ [extracellular_0] + Deoxyinosine [extracellular_0] <=> H+ [cytosol_0] + Deoxyinosine [cytosol_0]
   Genes: (fig|444454.5.peg.2890) or (fig|444454.5.peg.759)

97. L arabinose transport via ABC system (rxn05173_c0)
   H2O [cytosol_0] + ATP [cytosol_0] + L-Arabinose [extracellular_0] => ADP [cytosol_0] + Phosphate [cytosol_0] + H+ [cytosol_0] + L-Arabinose [cytosol_0]
   Genes: (fig|444454.5.peg.296) or (fig|444454.5.peg.1372) or ((fig|444454.5.peg.1370) or (fig|444454.5.peg.1371)) or (fig|444454.5.peg.1369)

98. ATP phosphohydrolase disaccharide importing (rxn05608_c0), EC 3.6.3.18
   H2O [cytosol_0] + ATP [cytosol_0] + Amylotriose [extracellular_0] => ADP [cytosol_0] + Phosphate [cytosol_0] + H+ [cytosol_0] + Amylotriose [cytosol_0]
   Genes: (fig|444454.5.peg.4074) or ((fig|444454.5.peg.4071) and (fig|444454.5.peg.4070) and ((fig|444454.5.peg.487) or (fig|444454.5.peg.4069)) and (fig|444454.5.peg.4073))

99. ATP phosphohydrolase vitamin B12 importing (rxn05515_c0), EC 3.6.3.33
   H2O [cytosol_0] + ATP [cytosol_0] + Vitamin B12r [extracellular_0] => ADP [cytosol_0] + Phosphate [cytosol_0] + H+ [cytosol_0] + Vitamin B12r [cytosol_0]
   Genes: (fig|444454.5.peg.1163) and (fig|444454.5.peg.4626) and (fig|444454.5.peg.1165)

100. D galacturonate transport via proton symport reversible (rxn05673_c0), EC 2.A.1.14.-
   H+ [extracellular_0] + D-Galacturonate [extracellular_0] <=> H+ [cytosol_0] + D-Galacturonate [cytosol_0]
   Genes: fig|444454.5.peg.3028

101. D alanine transport via proton symport (rxn05494_c0), EC 2.A.3.1.-
   H+ [extracellular_0] + D-Alanine [extracellular_0] <=> H+ [cytosol_0] + D-Alanine [cytosol_0]
   Genes: (fig|444454.5.peg.4272) or ((fig|444454.5.peg.4272) and unknown gene)

102. cytosine transport in via proton symport (rxn05527_c0)
   H+ [extracellular_0] + Cytosine [extracellular_0] <=> H+ [cytosol_0] + Cytosine [cytosol_0]
   Genes: (fig|444454.5.peg.4852) and unknown gene

103. ATP phosphohydrolase polar amino acid importing (rxn05152_c0), EC 3.6.3.21
   H2O [cytosol_0] + ATP [cytosol_0] + L-Aspartate [extracellular_0] => ADP [cytosol_0] + Phosphate [cytosol_0] + L-Aspartate [cytosol_0] + H+ [cytosol_0]
   Genes: (fig|444454.5.peg.5182) and (fig|444454.5.peg.5184) and (fig|444454.5.peg.5183) and ((fig|444454.5.peg.5185) or (fig|444454.5.peg.3200))

104. D-galactonate transport via proton symport, reversible (rxn10160_c0)
   H+ [extracellular_0] + D-Galactonate [extracellular_0] <=> H+ [cytosol_0] + D-Galactonate [cytosol_0]
   Genes: (fig|444454.5.peg.3721) or (fig|444454.5.peg.4413)

105. K importing ATPase (rxn10168_c0), EC 3.6.3.10, 3.6.3.12, 7.2.2.d
   H2O [cytosol_0] + ATP [cytosol_0] + K+ [extracellular_0] => ADP [cytosol_0] + Phosphate [cytosol_0] + H+ [cytosol_0] + K+ [cytosol_0]
   Genes: (fig|444454.5.peg.5218) or (fig|444454.5.peg.5219) or (fig|444454.5.peg.5217)

106. monosaccharide transporting ATPase (rxn05549_c0), EC 3.6.3.17
   H2O [cytosol_0] + ATP [cytosol_0] + Thyminose [extracellular_0] => ADP [cytosol_0] + Phosphate [cytosol_0] + H+ [cytosol_0] + Thyminose [cytosol_0]
   Genes: (fig|444454.5.peg.3779) and ((fig|444454.5.peg.835) or (fig|444454.5.peg.3780)) and ((fig|444454.5.peg.3781) or (fig|444454.5.peg.814)) and (fig|444454.5.peg.3782)

107. Maltose-ABC transport (rxn05170_c0), EC 3.6.3.18, 3.6.3.19, 3.A.1.1.-
   H2O [cytosol_0] + ATP [cytosol_0] + Maltose [extracellular_0] => ADP [cytosol_0] + Phosphate [cytosol_0] + H+ [cytosol_0] + Maltose [cytosol_0]
   Genes: (fig|444454.5.peg.4074) or (fig|444454.5.peg.4073) or (fig|444454.5.peg.296) or (((fig|444454.5.peg.487) or (fig|444454.5.peg.4069)) and (fig|444454.5.peg.4071) and (fig|444454.5.peg.4070))

108. L-lactate reversible transport via proton symport (rxn05602_c0)
   H+ [extracellular_0] + L-Lactate [extracellular_0] <=> H+ [cytosol_0] + L-Lactate [cytosol_0]
   Genes: fig|444454.5.peg.3581

109. Arsenate transporter (rxn05506_c0)
   Arsenate [cytosol_0] => Arsenate [extracellular_0]
   Genes: fig|444454.5.peg.3456

110. ATP phosphohydrolase polar amino acid importing (rxn05146_c0), EC 3.6.3.21
   H2O [cytosol_0] + ATP [cytosol_0] + L-Glutamate [extracellular_0] => ADP [cytosol_0] + Phosphate [cytosol_0] + L-Glutamate [cytosol_0] + H+ [cytosol_0]
   Genes: (fig|444454.5.peg.5183) and (fig|444454.5.peg.5184) and ((fig|444454.5.peg.3200) or (fig|444454.5.peg.5185)) and (fig|444454.5.peg.5182)

111. Inorganic phosphate transporter (rxn05312_c0), EC 2.A.20.-.-
   Phosphate [cytosol_0] + H+ [cytosol_0] => Phosphate [extracellular_0] + H+ [extracellular_0]
   Genes: (fig|444454.5.peg.2922) or (fig|444454.5.peg.3445)

112. D galactarte transport via proton symport reversible (rxn05565_c0), EC 2.A.3.1.-
   H+ [extracellular_0] + D-Mucic acid [extracellular_0] <=> H+ [cytosol_0] + D-Mucic acid [cytosol_0]
   Genes: ((fig|444454.5.peg.2690) or (fig|444454.5.peg.3058)) or (fig|444454.5.peg.3058)

113. L-tryptophan transport in via proton symport (rxn05663_c0), EC 2.A.3.1.-
   L-Tryptophan [extracellular_0] + H+ [extracellular_0] <=> L-Tryptophan [cytosol_0] + H+ [cytosol_0]
   Genes: (fig|444454.5.peg.3097) or (fig|444454.5.peg.4578) or (fig|444454.5.peg.3738)

114. Malate transport via proton symport (2 H) (rxn10153_c0)
   2 H+ [extracellular_0] + L-Malate [extracellular_0] <=> 2 H+ [cytosol_0] + L-Malate [cytosol_0]
   Genes: fig|444454.5.peg.3494

115. formate transport in via proton symport (rxn05559_c0)
   Formate [extracellular_0] + H+ [extracellular_0] <=> Formate [cytosol_0] + H+ [cytosol_0]
   Genes: (fig|444454.5.peg.5485) or (fig|444454.5.peg.2375)

116. formate dehydrogenase (quinone-8: 2 protons) (rxn10114_c0), EC 1.2.2.1
   Formate [cytosol_0] + 3 H+ [cytosol_0] + Ubiquinone-8 [cytosol_0] => CO2 [cytosol_0] + 2 H+ [extracellular_0] + Ubiquinol-8 [cytosol_0]
   Genes: (fig|444454.5.peg.986) and (fig|444454.5.peg.3917) and (fig|444454.5.peg.3916) and ((fig|444454.5.peg.3918) or (fig|444454.5.peg.6353)) and (fig|444454.5.peg.988) and (fig|444454.5.peg.987) and (fig|444454.5.peg.4140)

117. Gly-Try ABC transporters (rxn12851_c0), EC 3.A.1.5.-
   H2O [cytosol_0] + ATP [cytosol_0] + Gly-Tyr [extracellular_0] => ADP [cytosol_0] + Phosphate [cytosol_0] + H+ [cytosol_0] + Gly-Tyr [cytosol_0]
   Genes: (fig|444454.5.peg.6215) or (fig|444454.5.peg.6213) or (fig|444454.5.peg.6214) or (fig|444454.5.peg.3515) or (fig|444454.5.peg.6211)

118. sulfate transporting ATPase (rxn05153_c0), EC 3.6.3.25
   H2O [cytosol_0] + ATP [cytosol_0] + Sulfate [extracellular_0] => ADP [cytosol_0] + Phosphate [cytosol_0] + Sulfate [cytosol_0] + H+ [cytosol_0]
   Genes: (fig|444454.5.peg.2303) or ((fig|444454.5.peg.2311) and (fig|444454.5.peg.2314) and (fig|444454.5.peg.2312) and (fig|444454.5.peg.2313))

119. ATP phosphohydrolase ferric ion transporting (rxn05195_c0), EC 3.6.3.30, 7.2.2.e
   H2O [cytosol_0] + ATP [cytosol_0] + fe3 [extracellular_0] => ADP [cytosol_0] + Phosphate [cytosol_0] + H+ [cytosol_0] + fe3 [cytosol_0]
   Genes: unknown gene

120. Proton sodium antiport (rxn05209_c0)
   H+ [cytosol_0] + Na+ [extracellular_0] <=> H+ [extracellular_0] + Na+ [cytosol_0]
   Genes: fig|444454.5.peg.4476

121. Tetradecanoate transport via proton symport (rxn10163_c0)
   H+ [extracellular_0] + Myristic acid [extracellular_0] <=> H+ [cytosol_0] + Myristic acid [cytosol_0]
   Genes: (fig|444454.5.peg.2162) or (fig|444454.5.peg.35)

122. D glucarate transport via proton symport reversible (rxn05572_c0), EC 2.A.3.1.-
   H+ [extracellular_0] + D-Glucarate [extracellular_0] <=> H+ [cytosol_0] + D-Glucarate [cytosol_0]
   Genes: ((fig|444454.5.peg.2690) or (fig|444454.5.peg.3058)) or (fig|444454.5.peg.3058)

123. manganese transport in via proton symport (rxn05618_c0), EC 2.A.55.-.-
   Mn2+ [extracellular_0] + H+ [extracellular_0] => Mn2+ [cytosol_0] + H+ [cytosol_0]
   Genes: fig|444454.5.peg.2286

124. cobalt transport in/out via permease (no H+) (rxn10474_c0)
   Co2+ [cytosol_0] <=> Co2+ [extracellular_0]
   Genes: (fig|444454.5.peg.3837) or (fig|444454.5.peg.3840)

125. Guanosine ion-coupled transport (rxn05204_c0)
   H+ [extracellular_0] + Guanosine [extracellular_0] <=> H+ [cytosol_0] + Guanosine [cytosol_0]
   Genes: (fig|444454.5.peg.2890) or (fig|444454.5.peg.759)

126. Nitrate reductase (Ubiquinol-8) (rxn10120_c0), EC 1.7.99.4
   2 H+ [cytosol_0] + Nitrate [cytosol_0] + Ubiquinol-8 [cytosol_0] => H2O [cytosol_0] + 2 H+ [extracellular_0] + Nitrite [cytosol_0] + Ubiquinone-8 [cytosol_0]
   Genes: (((fig|444454.5.peg.979) or (fig|444454.5.peg.6196) or (fig|444454.5.peg.6195)) and ((fig|444454.5.peg.54) or (fig|444454.5.peg.976) or (fig|444454.5.peg.6199)) and ((fig|444454.5.peg.6197) or (fig|444454.5.peg.978)) and ((fig|444454.5.peg.977) or (fig|444454.5.peg.6198) or (fig|444454.5.peg.55))) or (fig|444454.5.peg.2021) or ((fig|444454.5.peg.2019) and (fig|444454.5.peg.2020) and (fig|444454.5.peg.2018) and (fig|444454.5.peg.2017))

127. Nitrate reductase (Menaquinol-8) (rxn10121_c0)
   2 H+ [cytosol_0] + Nitrate [cytosol_0] + Menaquinol 8 [cytosol_0] <=> H2O [cytosol_0] + 2 H+ [extracellular_0] + Nitrite [cytosol_0] + Menaquinone 8 [cytosol_0]
   Genes: (fig|444454.5.peg.3286) or (((fig|444454.5.peg.978) or (fig|444454.5.peg.6197)) and ((fig|444454.5.peg.54) or (fig|444454.5.peg.976) or (fig|444454.5.peg.6199)) and ((fig|444454.5.peg.55) or (fig|444454.5.peg.977) or (fig|444454.5.peg.6198)) and ((fig|444454.5.peg.979) or (fig|444454.5.peg.6196) or (fig|444454.5.peg.6195))) or (fig|444454.5.peg.2021)

128. Hydrogenase (menaquinone8: 2 protons) (rxn10119_c0), EC 1.18.99.1
   2 H+ [cytosol_0] + H2 [cytosol_0] + Menaquinone 8 [cytosol_0] => 2 H+ [extracellular_0] + Menaquinol 8 [cytosol_0]
   Genes: ((fig|444454.5.peg.5707) or (fig|444454.5.peg.2929)) and ((fig|444454.5.peg.5706) or (fig|444454.5.peg.2932))

129. cytochrome oxidase bd (menaquinol-8: 2 protons) (rxn10806_c0)
   0.5 O2 [cytosol_0] + 2 H+ [cytosol_0] + Menaquinol 8 [cytosol_0] => H2O [cytosol_0] + 2 H+ [extracellular_0] + Menaquinone 8 [cytosol_0]
   Genes: (fig|444454.5.peg.4958) or ((fig|444454.5.peg.5712) or (fig|444454.5.peg.5263) or (fig|444454.5.peg.5262) or (fig|444454.5.peg.914)) or (fig|444454.5.peg.4955) or ((fig|444454.5.peg.5264) or (fig|444454.5.peg.5713)) or (fig|444454.5.peg.5240) or (fig|444454.5.peg.4954) or ((fig|444454.5.peg.4956) or (fig|444454.5.peg.4957))

130. L-methionine S-oxide transport via ABC system (rxn05613_c0)
   H2O [cytosol_0] + ATP [cytosol_0] + L-Methionine S-oxide [extracellular_0] => ADP [cytosol_0] + Phosphate [cytosol_0] + H+ [cytosol_0] + L-Methionine S-oxide [cytosol_0]
   Genes: (fig|444454.5.peg.4666) and ((fig|444454.5.peg.717) or (fig|444454.5.peg.3685) or (fig|444454.5.peg.4665)) and (fig|444454.5.peg.617)

131. chlorideion transport out via diffusion (rxn10473_c0)
   Cl- [cytosol_0] <=> Cl- [extracellular_0]
   Genes: fig|444454.5.peg.2284

132. Transport of a ketoglutarate extracellular (rxn05493_c0), EC 2.A.1.6.-
   2-Oxoglutarate [extracellular_0] + H+ [extracellular_0] <=> 2-Oxoglutarate [cytosol_0] + H+ [cytosol_0]
   Genes: fig|444454.5.peg.2479

133. Mercury (Hg+2) ABC transporter (rxn10343_c0)
   H2O [cytosol_0] + ATP [cytosol_0] + Hg2+ [cytosol_0] => ADP [cytosol_0] + Phosphate [cytosol_0] + H+ [cytosol_0] + Hg2+ [extracellular_0]
   Genes: (fig|444454.5.peg.5018) or (fig|444454.5.peg.553) or (fig|444454.5.peg.3396)

134. oligopeptide transporting ATPase (rxn05544_c0), EC 3.6.3.23, 3.A.1.5.-
   H2O [cytosol_0] + ATP [cytosol_0] + Ala-Leu [extracellular_0] => ADP [cytosol_0] + Phosphate [cytosol_0] + H+ [cytosol_0] + Ala-Leu [cytosol_0]
   Genes: (fig|444454.5.peg.6215) or (fig|444454.5.peg.6213) or (fig|444454.5.peg.6214) or (fig|444454.5.peg.3515) or (fig|444454.5.peg.6211)

135. ethanolamine transport in/out via proton symport (rxn05551_c0), EC 2.A.3.5.-
   H+ [extracellular_0] + Aminoethanol [extracellular_0] <=> H+ [cytosol_0] + Aminoethanol [cytosol_0]
   Genes: fig|444454.5.peg.2333

136. oligopeptide transporting ATPase (rxn05537_c0), EC 3.6.3.23
   H2O [cytosol_0] + ATP [cytosol_0] + gly-asp-L [extracellular_0] => ADP [cytosol_0] + Phosphate [cytosol_0] + H+ [cytosol_0] + gly-asp-L [cytosol_0]
   Genes: (fig|444454.5.peg.6215) or (fig|444454.5.peg.6213) or (fig|444454.5.peg.6214) or (fig|444454.5.peg.3515) or (fig|444454.5.peg.6211)

137. phosphate transport inout via three Na symporter (rxn05313_c0), EC 2.A.58.-.-
   Phosphate [extracellular_0] + 3 Na+ [extracellular_0] <=> Phosphate [cytosol_0] + 3 Na+ [cytosol_0]
   Genes: fig|444454.5.peg.4047

138. Hydrogenase (Demethylmenaquinone-8: 2 protons) (rxn10117_c0), EC 1.18.99.1
   2 H+ [cytosol_0] + H2 [cytosol_0] + 2-Demethylmenaquinone 8 [cytosol_0] => 2 H+ [extracellular_0] + 2-Demethylmenaquinol 8 [cytosol_0]
   Genes: ((fig|444454.5.peg.5707) or (fig|444454.5.peg.2929)) and ((fig|444454.5.peg.2932) or (fig|444454.5.peg.5706))

139. ATP phosphohydrolase polar amino acid importing (rxn05154_c0), EC 3.6.3.21, 3.A.1.3.-
   H2O [cytosol_0] + ATP [cytosol_0] + L-Arginine [extracellular_0] => ADP [cytosol_0] + Phosphate [cytosol_0] + L-Arginine [cytosol_0] + H+ [cytosol_0]
   Genes: (fig|444454.5.peg.5441) or (fig|444454.5.peg.5438) or (fig|444454.5.peg.5443) or (fig|444454.5.peg.5440)

140. Hypoxanthine ion-coupled transport (rxn05201_c0)
   H+ [extracellular_0] + HYXN [extracellular_0] <=> H+ [cytosol_0] + HYXN [cytosol_0]
   Genes: (fig|444454.5.peg.3743) or (fig|444454.5.peg.3691) or (fig|444454.5.peg.3692) or (fig|444454.5.peg.2800)

141. Dipeptide transport via ABC system (gly-pro-L) (rxn05538_c0), EC 3.A.1.5.-
   H2O [cytosol_0] + ATP [cytosol_0] + gly-pro-L [extracellular_0] => ADP [cytosol_0] + Phosphate [cytosol_0] + H+ [cytosol_0] + gly-pro-L [cytosol_0]
   Genes: (fig|444454.5.peg.6215) or (fig|444454.5.peg.6213) or (fig|444454.5.peg.6214) or (fig|444454.5.peg.3515) or (fig|444454.5.peg.6211)

142. thiosulfate transport via ABC system (rxn05176_c0), EC 3.6.3.25, 7.3.2.d
   H2O [cytosol_0] + ATP [cytosol_0] + H2S2O3 [extracellular_0] => ADP [cytosol_0] + Phosphate [cytosol_0] + H+ [cytosol_0] + H2S2O3 [cytosol_0]
   Genes: (fig|444454.5.peg.2314) or (fig|444454.5.peg.2311)

143. maltohexaose transport via ABC system (rxn10174_c0)
   H2O [cytosol_0] + ATP [cytosol_0] + Maltohexaose [extracellular_0] => ADP [cytosol_0] + Phosphate [cytosol_0] + H+ [cytosol_0] + Maltohexaose [cytosol_0]
   Genes: (fig|444454.5.peg.4074) or (fig|444454.5.peg.4070) or ((fig|444454.5.peg.487) or (fig|444454.5.peg.4069)) or (fig|444454.5.peg.4073) or (fig|444454.5.peg.4071)

144. Gly-Leu ABC transporters (rxn12849_c0), EC 3.A.1.5.-
   H2O [cytosol_0] + ATP [cytosol_0] + Gly-Leu [extracellular_0] => ADP [cytosol_0] + Phosphate [cytosol_0] + H+ [cytosol_0] + Gly-Leu [cytosol_0]
   Genes: (fig|444454.5.peg.6215) or (fig|444454.5.peg.6213) or (fig|444454.5.peg.6214) or (fig|444454.5.peg.3515) or (fig|444454.5.peg.6211)

145. Cyanate transport via proton symport (rxn10132_c0)
   H+ [extracellular_0] + Cyanate [extracellular_0] <=> H+ [cytosol_0] + Cyanate [cytosol_0]
   Genes: fig|444454.5.peg.4857

146. TYRt6 (rxn05301_c0), EC 2.A.3.1.-
   H+ [extracellular_0] + L-Tyrosine [extracellular_0] <=> H+ [cytosol_0] + L-Tyrosine [cytosol_0]
   Genes: (fig|444454.5.peg.4578) or (fig|444454.5.peg.1380)

147. nonpolar amino acid transporting ATPase (rxn05179_c0), EC 3.6.3.22
   H2O [cytosol_0] + ATP [cytosol_0] + L-Isoleucine [extracellular_0] => ADP [cytosol_0] + Phosphate [cytosol_0] + H+ [cytosol_0] + L-Isoleucine [cytosol_0]
   Genes: (fig|444454.5.peg.3378) or (fig|444454.5.peg.3387) or ((fig|444454.5.peg.3380) or (fig|444454.5.peg.778)) or (fig|444454.5.peg.3379) or ((fig|444454.5.peg.3381) or (fig|444454.5.peg.777))

148. potassium transport out via proton antiport (rxn05596_c0), EC 2.A.37.-.-
   H+ [extracellular_0] + K+ [cytosol_0] <=> H+ [cytosol_0] + K+ [extracellular_0]
   Genes: (fig|444454.5.peg.3869) or (fig|444454.5.peg.3224)

149. O2 transport via diffusion (rxn05468_c0)
   O2 [extracellular_0] <=> O2 [cytosol_0]
   Genes: unknown gene

150. Vitamin ABC transport (rxn05187_c0)
   H2O [cytosol_0] + ATP [cytosol_0] + Vitamin B12 [extracellular_0] => ADP [cytosol_0] + Phosphate [cytosol_0] + H+ [cytosol_0] + Vitamin B12 [cytosol_0]
   Genes: (fig|444454.5.peg.1163) and (fig|444454.5.peg.4626) and (fig|444454.5.peg.1165)

151. choline transport via proton symport (rxn09692_c0)
   H+ [extracellular_0] + Choline [extracellular_0] <=> H+ [cytosol_0] + Choline [cytosol_0]
   Genes: fig|444454.5.peg.4821

152. Dipeptide transport via ABC system (gly-glu) (rxn05534_c0)
   H2O [cytosol_0] + ATP [cytosol_0] + gly-glu-L [extracellular_0] => ADP [cytosol_0] + Phosphate [cytosol_0] + H+ [cytosol_0] + gly-glu-L [cytosol_0]
   Genes: (fig|444454.5.peg.6215) or (fig|444454.5.peg.6213) or (fig|444454.5.peg.6214) or (fig|444454.5.peg.3515) or (fig|444454.5.peg.6211)

153. L-valine transport in via proton symport (rxn05669_c0)
   H+ [extracellular_0] + L-Valine [extracellular_0] <=> H+ [cytosol_0] + L-Valine [cytosol_0]
   Genes: fig|444454.5.peg.4921

154. oligopeptide transporting ATPase (rxn05540_c0), EC 3.6.3.23, 3.A.1.5.-
   H2O [cytosol_0] + ATP [cytosol_0] + Ala-Gln [extracellular_0] => ADP [cytosol_0] + Phosphate [cytosol_0] + H+ [cytosol_0] + Ala-Gln [cytosol_0]
   Genes: (fig|444454.5.peg.6215) or (fig|444454.5.peg.6213) or (fig|444454.5.peg.6214) or (fig|444454.5.peg.3515) or (fig|444454.5.peg.6211)

155. Uracil permease (rxn05197_c0), EC 2.A.40.-.-
   H+ [extracellular_0] + Uracil [extracellular_0] <=> H+ [cytosol_0] + Uracil [cytosol_0]
   Genes: fig|444454.5.peg.2380

156. ATP phosphohydrolase polar amino acid importing (rxn05155_c0), EC 3.6.3.21, 7.4.2.1
   H2O [cytosol_0] + ATP [cytosol_0] + L-Glutamine [extracellular_0] => ADP [cytosol_0] + Phosphate [cytosol_0] + L-Glutamine [cytosol_0] + H+ [cytosol_0]
   Genes: ((fig|444454.5.peg.5378) or (fig|444454.5.peg.565)) and ((fig|444454.5.peg.5380) or (fig|444454.5.peg.562)) and ((fig|444454.5.peg.5379) or (fig|444454.5.peg.563) or (fig|444454.5.peg.564))

157. Dipeptide transport via ABC system (met-ala) (rxn05536_c0), EC 3.A.1.5.-
   H2O [cytosol_0] + ATP [cytosol_0] + met-L-ala-L [extracellular_0] => ADP [cytosol_0] + Phosphate [cytosol_0] + H+ [cytosol_0] + met-L-ala-L [cytosol_0]
   Genes: (fig|444454.5.peg.6215) or (fig|444454.5.peg.6213) or (fig|444454.5.peg.6214) or (fig|444454.5.peg.3515) or (fig|444454.5.peg.6211)

158. nonpolar amino acid transporting ATPase (rxn05168_c0), EC 3.6.3.22
   H2O [cytosol_0] + ATP [cytosol_0] + L-Valine [extracellular_0] => ADP [cytosol_0] + Phosphate [cytosol_0] + H+ [cytosol_0] + L-Valine [cytosol_0]
   Genes: (fig|444454.5.peg.3378) or (fig|444454.5.peg.3387) or ((fig|444454.5.peg.3380) or (fig|444454.5.peg.778)) or (fig|444454.5.peg.3379) or ((fig|444454.5.peg.777) or (fig|444454.5.peg.3381))

159. Dipeptide transport via ABC system (gly-asn) (rxn05546_c0), EC 3.A.1.5.-
   H2O [cytosol_0] + ATP [cytosol_0] + gly-asn-L [extracellular_0] => ADP [cytosol_0] + Phosphate [cytosol_0] + H+ [cytosol_0] + gly-asn-L [cytosol_0]
   Genes: (fig|444454.5.peg.6215) or (fig|444454.5.peg.6213) or (fig|444454.5.peg.6214) or (fig|444454.5.peg.3515) or (fig|444454.5.peg.6211)

160. Octadecanoate transport via proton symport (rxn10161_c0)
   H+ [extracellular_0] + ocdca [extracellular_0] <=> H+ [cytosol_0] + ocdca [cytosol_0]
   Genes: (fig|444454.5.peg.2162) or (fig|444454.5.peg.35)

161. Potassium uptake (rxn05206_c0), EC 1.A.1.-.-
   K+ [extracellular_0] <=> K+ [cytosol_0]
   Genes: (fig|444454.5.peg.4222) or (fig|444454.5.peg.4997) or (fig|444454.5.peg.5377)

162. Lactose transport via proton symport (rxn10169_c0)
   H+ [extracellular_0] + LACT [extracellular_0] <=> H+ [cytosol_0] + LACT [cytosol_0]
   Genes: fig|444454.5.peg.4859

163. oligopeptide transporting ATPase (rxn05543_c0), EC 3.6.3.23, 3.A.1.5.-
   H2O [cytosol_0] + ATP [cytosol_0] + Ala-His [extracellular_0] => ADP [cytosol_0] + Phosphate [cytosol_0] + H+ [cytosol_0] + Ala-His [cytosol_0]
   Genes: (fig|444454.5.peg.6215) or (fig|444454.5.peg.6213) or (fig|444454.5.peg.6214) or (fig|444454.5.peg.3515) or (fig|444454.5.peg.6211)

164. L-rhamnose transport via proton symport (rxn05646_c0)
   H+ [extracellular_0] + L-Rhamnose [extracellular_0] <=> H+ [cytosol_0] + L-Rhamnose [cytosol_0]
   Genes: (fig|444454.5.peg.3935) or (fig|444454.5.peg.3934)

165. thiamine transport via ABC system (rxn05177_c0), EC 7.6.2.p
   H2O [cytosol_0] + ATP [cytosol_0] + Thiamin [extracellular_0] => ADP [cytosol_0] + Phosphate [cytosol_0] + H+ [cytosol_0] + Thiamin [cytosol_0]
   Genes: ((fig|444454.5.peg.4536) or (fig|444454.5.peg.128)) and ((fig|444454.5.peg.129) or (fig|444454.5.peg.4535)) and (fig|444454.5.peg.4534)

166. PHEt6 (rxn05306_c0), EC 2.A.3.1.-
   L-Phenylalanine [extracellular_0] + H+ [extracellular_0] <=> L-Phenylalanine [cytosol_0] + H+ [cytosol_0]
   Genes: (fig|444454.5.peg.5099) and (fig|444454.5.peg.4578)

167. Fucose 1-phosphate transport via phosphate antiport (rxn10188_c0)
   2 Phosphate [cytosol_0] + L-Fucose 1-phosphate [extracellular_0] <=> 2 Phosphate [extracellular_0] + L-Fucose 1-phosphate [cytosol_0]
   Genes: (fig|444454.5.peg.3694) or (fig|444454.5.peg.707) or (fig|444454.5.peg.708)

168. CO2 transporter via diffusion (rxn05467_c0)
   CO2 [extracellular_0] <=> CO2 [cytosol_0]
   Genes: unknown gene

169. D-Glucose-ABC transport (rxn05147_c0), EC 7.5.2.-
   H2O [cytosol_0] + ATP [cytosol_0] + D-Glucose [extracellular_0] => ADP [cytosol_0] + Phosphate [cytosol_0] + D-Glucose [cytosol_0] + H+ [cytosol_0]
   Genes: fig|444454.5.peg.296

170. Glucose dehydrogenase (ubiquinone-8 as acceptor) (rxn10116_c0)
   H2O [cytosol_0] + D-Glucose [cytosol_0] + Ubiquinone-8 [extracellular_0] => H+ [cytosol_0] + GLCN [cytosol_0] + Ubiquinol-8 [extracellular_0]
   Genes: (fig|444454.5.peg.5410) or (fig|444454.5.peg.4591)

171. Heme transport via ABC system (rxn05148_c0)
   H2O [cytosol_0] + ATP [cytosol_0] + Heme [extracellular_0] => ADP [cytosol_0] + Phosphate [cytosol_0] + Heme [cytosol_0] + H+ [cytosol_0]
   Genes: unknown gene

172. Transport of succinate extracellular (rxn05654_c0), EC 2.A.56.-.-
   Succinate [extracellular_0] + H+ [extracellular_0] <=> Succinate [cytosol_0] + H+ [cytosol_0]
   Genes: (fig|444454.5.peg.763) or (fig|444454.5.peg.5148)

173. Succintate transport via proton symport (3 H) (rxn10157_c0)
   Succinate [extracellular_0] + 3 H+ [extracellular_0] <=> Succinate [cytosol_0] + 3 H+ [cytosol_0]
   Genes: (fig|444454.5.peg.4202) and (fig|444454.5.peg.4187)

174. succinate transport via proton symport (2 H) (rxn10154_c0)
   Succinate [extracellular_0] + 2 H+ [extracellular_0] <=> Succinate [cytosol_0] + 2 H+ [cytosol_0]
   Genes: fig|444454.5.peg.3494

175. Citrate transport via succinate antiport (rxn10150_c0)
   Succinate [cytosol_0] + Citrate [extracellular_0] <=> Succinate [extracellular_0] + Citrate [cytosol_0]
   Genes: (fig|444454.5.peg.2995) or (fig|444454.5.peg.5139)

176. NaProline L symporter (rxn05221_c0)
   L-Proline [extracellular_0] + Na+ [extracellular_0] <=> L-Proline [cytosol_0] + Na+ [cytosol_0]
   Genes: fig|444454.5.peg.5752

177. EX_pro_L_e (rxn10945_c0)
   L-Proline [cytosol_0] <=> L-Proline [extracellular_0]
   Genes: fig|444454.5.peg.4175

178. L-proline transport in via proton symport (rxn05638_c0)
   H+ [extracellular_0] + L-Proline [extracellular_0] <=> H+ [cytosol_0] + L-Proline [cytosol_0]
   Genes: fig|444454.5.peg.4175

179. Copper transport via ABC system (rxn10481_c0)
   H2O [cytosol_0] + ATP [cytosol_0] + Cu2+ [extracellular_0] => ADP [cytosol_0] + Phosphate [cytosol_0] + Cu2+ [cytosol_0] + H+ [cytosol_0]
   Genes: (fig|444454.5.peg.553) or (fig|444454.5.peg.5018) or (fig|444454.5.peg.3396)

180. Copper transporting ATPase (rxn05528_c0), EC 3.6.3.-, 3.6.3.4, 3.A.3.-.-
   H2O [cytosol_0] + ATP [cytosol_0] + Cu2+ [cytosol_0] => ADP [cytosol_0] + Phosphate [cytosol_0] + Cu2+ [extracellular_0] + H+ [cytosol_0]
   Genes: (fig|444454.5.peg.3396) or (fig|444454.5.peg.5018) or (fig|444454.5.peg.553)

181. Mg2 importing ATPase (rxn10571_c0), EC 3.6.3.2, 7.2.2.m
   H2O [cytosol_0] + ATP [cytosol_0] + Mg [extracellular_0] => ADP [cytosol_0] + Phosphate [cytosol_0] + H+ [cytosol_0] + Mg [cytosol_0]
   Genes: unknown gene

182. magnesium transport in/out via permease (no H+) (rxn05616_c0), EC 1.A.35.-.-
   Mg [cytosol_0] <=> Mg [extracellular_0]
   Genes: (fig|444454.5.peg.3837) or (fig|444454.5.peg.3840)

183. monosaccharide transporting ATPase (rxn05160_c0), EC 3.6.3.17
   H2O [cytosol_0] + ATP [cytosol_0] + D-Ribose [extracellular_0] => ADP [cytosol_0] + Phosphate [cytosol_0] + H+ [cytosol_0] + D-Ribose [cytosol_0]
   Genes: (fig|444454.5.peg.3779) and (fig|444454.5.peg.3782) and ((fig|444454.5.peg.814) or (fig|444454.5.peg.3781)) and ((fig|444454.5.peg.835) or (fig|444454.5.peg.3780))

184. D-ribose transport out via ABC system (rxn05644_c0), EC 3.A.1.2.-
   H2O [cytosol_0] + ATP [cytosol_0] + D-Ribose [cytosol_0] => ADP [cytosol_0] + Phosphate [cytosol_0] + H+ [cytosol_0] + D-Ribose [extracellular_0]
   Genes: (fig|444454.5.peg.3779) and ((fig|444454.5.peg.3780) or (fig|444454.5.peg.835)) and ((fig|444454.5.peg.3781) or (fig|444454.5.peg.814)) and (fig|444454.5.peg.3782)